Shewanella_baltica_A7_bc53_testmultiplegenomes (TheMEMOLab/SalmonMicrobialGenomeAtlas_SMGA): Starch and sucrose metabolism
Organism: Shewanella baltica
8 reactions and 9 genes.
The model file names no subsystems; reactions are grouped by the subsystem or pathway that their identifiers have in BiGG, VMH, KEGG or MetaCyc, so a group may be only a fragment of its pathway.

reaction | equation | compartment | EC | gene rule | PMID
sucrose phosphate alpha D glucosyltransferase | Phosphate + Sucrose ⇌ D-Glucose 1-phosphate + D-Fructose | cytosol | 2.4.1.7 | Shewanella_baltica_A7_bc53__testmultiplegenomes.RAST.CDS.72 or Shewanella_baltica_A7_bc53__testmultiplegenomes.RAST.CDS.71 | -
ATP alpha D glucose 1 phosphate adenylyltransferase | ATP + D-Glucose 1-phosphate → Diphosphate + ADPglucose | cytosol | 2.7.7.27 | Shewanella_baltica_A7_bc53__testmultiplegenomes.RAST.CDS.1448 | -
Maltodextrin glucosidase maltotriose | H2O + Maltotriose ⇌ Maltose + D-Glucose | cytosol | 2.4.1.8, 3.2.1.20 | Shewanella_baltica_A7_bc53__testmultiplegenomes.RAST.CDS.2692 | -
Maltose phosphate 1 beta D glucosyltransferase | Phosphate + Maltose ⇌ D-Glucose + Beta D Glucose 1 phosphate | cytosol | 2.4.1.8 | Shewanella_baltica_A7_bc53__testmultiplegenomes.RAST.CDS.1446 or Shewanella_baltica_A7_bc53__testmultiplegenomes.RAST.CDS.1445 | -
Amylomaltase maltotriose | Maltose + Maltotriose ⇌ D-Glucose + Maltotetraose | cytosol | 2.4.1.25, 2.4.1.8, 3.2.1.20 | Shewanella_baltica_A7_bc53__testmultiplegenomes.RAST.CDS.1441 | -
Amylomaltase maltotetraose | Maltose + Maltotetraose ⇌ D-Glucose + Maltopentaose | cytosol | 2.4.1.25, 2.4.1.8, 3.2.1.20 | Shewanella_baltica_A7_bc53__testmultiplegenomes.RAST.CDS.1441 | -
Amylomaltase maltopentaose | Maltose + Maltopentaose ⇌ D-Glucose + Maltohexaose | cytosol | 2.4.1.25, 2.4.1.8, 3.2.1.20 | Shewanella_baltica_A7_bc53__testmultiplegenomes.RAST.CDS.1441 | -
maltose glucohydrolase | H2O + Maltose → 2 D-Glucose | cytosol | 3.2.1.20 | Shewanella_baltica_A7_bc53__testmultiplegenomes.RAST.CDS.2692 or (Shewanella_baltica_A7_bc53__testmultiplegenomes.RAST.CDS.2291 or Shewanella_baltica_A7_bc53__testmultiplegenomes.RAST.CDS.2290) | -